De Novo Triacylglycerol Biosynthesis TG(22:1(13Z)/22:5(4Z,7Z,10Z,13Z,16Z)/20:4(5Z,8Z,11Z,14Z)) (SMP0023683, PW024558)

Organism: Homo sapiens
Category: Metabolic

Summary
A triglyceride (TG, triacylglycerol, TAG, or triacylglyceride) is an ester derived from glycerol and three fatty acids. Triglycerides are the main constituents of body fat in humans and other animals, as well as vegetable fat. They are also present in the blood to enable the bidirectional transference of adipose fat and blood glucose from the liver, and are a major component of human skin oils. (Wikipedia) De novo biosynthesis of triglycerides is also known as the phosphatidic acid pathway, and it is mainly associated with the liver and adipose tissue. All membrane-localized enzymes are coloured dark green in the image. First, dihydroxyacetone phosphate (or glycerone phosphate) from glycolysis is used by the cytosolic enzyme glycerol-3-phosphate dehydrogenase [NAD(+)] to synthesize sn-glycerol 3-phosphate. Second, the mitochondrial outer membrane enzyme glycerol-3-phosphate acyltransferase esterifies an acyl-group to the sn-1 position of sn-glycerol 3-phosphate to form 1-acyl-sn-glycerol 3-phosphate (lysophosphatidic acid or LPA). The next three steps are localized to the endoplasmic reticulum membrane. The enzyme 1-acyl-sn-glycerol-3-phosphate acyltransferase converts LPA into phosphatidic acid (1,2-diacyl-sn-glycerol 3-phosphate) by esterifying an acyl-group to the sn-2 position of the glycerol backbone. Next, magnesium-dependent phosphatidate phosphatase catalyzes the conversion of phosphatidic acid into diacylglycerol. Last, the enzyme diacylglycerol O-acyltransferase synthesizes triacylglycerol from diacylglycerol and a fatty acyl-CoA.

Steps
1. NADH + Dihydroxyacetone phosphate + Hydrogen Ion => NAD + Glycerol 3-phosphate; catalysed by Glycerol-3-phosphate dehydrogenase [NAD(+)], cytoplasmic (GPD1)
2. Glycerol 3-phosphate + Erucoyl-CoA => Coenzyme A + LPA(22:1(13Z)/0:0); catalysed by Glycerol-3-phosphate acyltransferase 1, mitochondrial (GPAM)
3. LPA(22:1(13Z)/0:0) + Osbondoyl-CoA => Coenzyme A + PA(22:1(13Z)/22:5(4Z,7Z,10Z,13Z,16Z)); catalysed by 1-acyl-sn-glycerol-3-phosphate acyltransferase alpha (AGPAT1)
4. Water + PA(22:1(13Z)/22:5(4Z,7Z,10Z,13Z,16Z)) => DG(22:1(13Z)/22:5(4Z,7Z,10Z,13Z,16Z)/0:0) + Phosphate; catalysed by Phosphatidate phosphatase LPIN1 (LPIN1)
5. DG(22:1(13Z)/22:5(4Z,7Z,10Z,13Z,16Z)/0:0) + Arachidonyl-CoA => Coenzyme A + TG(22:1(13Z)/22:5(4Z,7Z,10Z,13Z,16Z)/20:4(5Z,8Z,11Z,14Z)); catalysed by Diacylglycerol O-acyltransferase 1 (DGAT1)

Linked pathways
Glycolysis via Dihydroxyacetone phosphate

Proteins
Glycerol-3-phosphate acyltransferase 1, mitochondrial (GPAM, Q9HCL2); Glycerol-3-phosphate dehydrogenase [NAD(+)], cytoplasmic (GPD1, P21695); 1-acyl-sn-glycerol-3-phosphate acyltransferase alpha (AGPAT1, Q99943); Diacylglycerol O-acyltransferase 1 (DGAT1, O75907); Phosphatidate phosphatase LPIN1 (LPIN1, Q14693)

Metabolites
Arachidonyl-CoA; Coenzyme A; DG(22:1(13Z)/22:5(4Z,7Z,10Z,13Z,16Z)/0:0); Dihydroxyacetone phosphate; Erucoyl-CoA; Glycerol 3-phosphate; Hydrogen Ion; LPA(22:1(13Z)/0:0); NAD; NADH; Osbondoyl-CoA; PA(22:1(13Z)/22:5(4Z,7Z,10Z,13Z,16Z)); Phosphate; TG(22:1(13Z)/22:5(4Z,7Z,10Z,13Z,16Z)/20:4(5Z,8Z,11Z,14Z)); Water

References
PMID 18238778, PMID 21873652, PMID 16214399, PMID 8944226, PMID 24549054, PMID 7772607, PMID 14702039, PMID 17974005